Vitamin B12 metabolism in Enterococcus mundtii ATCC 882
Subsystem of AGORA2 Enterococcus mundtii ATCC 882, a genome-scale metabolic model of Enterococcus mundtii ATCC 882, version 2.01. It holds 6 reactions.

1. Cobinamide adenyltransferase (CBIAT), EC 2.5.1.17
   ATP + Cobinamide + H+ ⇌ Adenosyl cobinamide + triphosphate(5-)  (cytosol)

2. Adenosyl cobinamide kinase (GTP) (ADOCBIK2), EC 2.7.1.156
   Adenosyl cobinamide + GTP → Adenosyl cobinamide phosphate + GDP + H+  (cytosol)

3. Adenosyl cobinamide phosphate guanyltransferase (ACBIPGT), EC 2.7.1.156
   Adenosyl cobinamide phosphate + GTP + H+ → Adenosine-GDP-cobinamide + Diphosphate  (cytosol)

4. Adenosylcobalamin 5-phosphate synthase (ADOCBLS), EC 3.1.3.73
   Adenosine-GDP-cobinamide + N1-(alpha-D-ribosyl)-5,6-dimethylbenzimidazole → Adenosylcobalamin + GMP + H+  (cytosol)

5. Oxygen Independent coproporphyrinogen-III oxidase (CPPPGO2), EC 1.3.99.22
   2 S-Adenosyl-L-methionine + Coproporphyrinogen III → 2 CO2 + 2 5-Deoxyadenosine + 2 L-methionine + Protoporphyrinogen IX  (cytosol)

6. alpha-ribazole 5-phosphate phosphatase (RZ5PP), EC 3.1.3.-
   N1-(5-Phospho-alpha-D-ribosyl)-5,6-dimethylbenzimidazole + H2O → phosphate + N1-(alpha-D-ribosyl)-5,6-dimethylbenzimidazole  (cytosol)